A KEGG organism pathway
Organism: Brucella melitensis M28 (Prokaryotes > Bacteria > Alphaproteobacteria > Brucella)
The steps and any description are KEGG's general ones. This genome's genes are matched to them by orthology.
Only part of this genome's gene assignments is listed here.

## Reaction sequence 1 (genes listed for only part of it)
(1) L-Aspartate => 4-Phospho-L-aspartate. Reaction R00480.
(2) 4-Phospho-L-aspartate => L-Aspartate 4-semialdehyde. Reaction R02291.
(3) L-Aspartate 4-semialdehyde => (2S,4S)-4-Hydroxy-2,3,4,5-tetrahydrodipicolinate. L-Aspartate 4-semialdehyde + Pyruvate <=> (2S,4S)-4-Hydroxy-2,3,4,5-tetrahydrodipicolinate + H2O (R10147, EC 4.3.3.7). Catalysed by 4-hydroxy-tetrahydrodipicolinate synthase: dapA (BM28_A0657).
(4) (2S,4S)-4-Hydroxy-2,3,4,5-tetrahydrodipicolinate => 2,3,4,5-Tetrahydrodipicolinate. 2,3,4,5-Tetrahydrodipicolinate + NAD+ + H2O <=> (2S,4S)-4-Hydroxy-2,3,4,5-tetrahydrodipicolinate + NADH + H+ (R04198, EC 1.17.1.8). Catalysed by 4-hydroxy-tetrahydrodipicolinate reductase: dapB (BM28_B1027). Alternatively: 2,3,4,5-Tetrahydrodipicolinate + NADP+ + H2O <=> (2S,4S)-4-Hydroxy-2,3,4,5-tetrahydrodipicolinate + NADPH + H+ (R04199, EC 1.17.1.8). Catalysed by 4-hydroxy-tetrahydrodipicolinate reductase: dapB.
(5) 2,3,4,5-Tetrahydrodipicolinate => N-Succinyl-2-L-amino-6-oxoheptanedioate. Succinyl-CoA + 2,3,4,5-Tetrahydrodipicolinate + H2O <=> CoA + N-Succinyl-2-L-amino-6-oxoheptanedioate (R04365, EC 2.3.1.117). Catalysed by 2,3,4,5-tetrahydropyridine-2,6-dicarboxylate N-succinyltransferase: dapD (BM28_B1006).
(6) N-Succinyl-2-L-amino-6-oxoheptanedioate <=> N-Succinyl-LL-2,6-diaminoheptanedioate. N-Succinyl-LL-2,6-diaminoheptanedioate + 2-Oxoglutarate <=> N-Succinyl-2-L-amino-6-oxoheptanedioate + L-Glutamate (R04475, EC 2.6.1.17). Catalysed by acetylornithine/N-succinyldiaminopimelate aminotransferase: argD (BM28_A0332).
(7) N-Succinyl-LL-2,6-diaminoheptanedioate => LL-2,6-Diaminoheptanedioate. N-Succinyl-LL-2,6-diaminoheptanedioate + H2O <=> Succinate + LL-2,6-Diaminoheptanedioate (R02734, EC 3.5.1.18). Catalysed by succinyl-diaminopimelate desuccinylase: dapE (BM28_B1008).
(8) LL-2,6-Diaminoheptanedioate <=> meso-2,6-Diaminoheptanedioate (R02735, EC 5.1.1.7). Catalysed by diaminopimelate epimerase: dapF (BM28_A1922).
(9) meso-2,6-Diaminoheptanedioate => L-Lysine. meso-2,6-Diaminoheptanedioate <=> L-Lysine + CO2 (R00451, EC 4.1.1.20). Catalysed by diaminopimelate decarboxylase: lysA (BM28_A1971).

## Further reactions
- meso-2,6-Diaminoheptanedioate => UDP-N-acetylmuramoyl-L-alanyl-gamma-D-glutamyl-meso-2,6-diaminopimelate. ATP + UDP-N-acetylmuramoyl-L-alanyl-D-glutamate + meso-2,6-Diaminoheptanedioate <=> ADP + Orthophosphate + UDP-N-acetylmuramoyl-L-alanyl-gamma-D-glutamyl-meso-2,6-diaminopimelate (R02788, EC 6.3.2.13). Catalysed by UDP-N-acetylmuramoyl-L-alanyl-D-glutamate--2,6-diaminopimelate ligase: murE (BM28_A1449).
- UDP-N-acetylmuramoyl-L-alanyl-gamma-D-glutamyl-meso-2,6-diaminopimelate => UDP-N-acetylmuramoyl-L-alanyl-D-glutamyl-6-carboxy-L-lysyl-D-alanyl-D-alanine. ATP + UDP-N-acetylmuramoyl-L-alanyl-gamma-D-glutamyl-meso-2,6-diaminopimelate + D-Alanyl-D-alanine <=> ADP + Orthophosphate + UDP-N-acetylmuramoyl-L-alanyl-D-glutamyl-6-carboxy-L-lysyl-D-alanyl-D-alanine (R04617, EC 6.3.2.10). Catalysed by UDP-N-acetylmuramoyl-tripeptide--D-alanyl-D-alanine ligase: murF (BM28_A1448).

This pathway is Lysine biosynthesis - Brucella melitensis M28.
KEGG pathway bmz00300
Class: Metabolism > Amino acid metabolism

## Modules complete in this genome
- Lysine biosynthesis, succinyl-DAP pathway, aspartate => lysine (M00016)
